Glyoxylate and dicarboxylate metabolism in Campylobacter upsaliensis
Subsystem of 28080.85 (emmamglass/PATHGENN), a genome-scale metabolic model of Campylobacter upsaliensis. It holds 5 reactions and 16 genes.
The model file names no subsystems; reactions are grouped by the subsystem or pathway that their identifiers have in BiGG, VMH, KEGG or MetaCyc, so a group may be only a fragment of its pathway.
Gene identifiers with a prefix, such as cux:CUP3940_0739, appear to be sequence matches in KEGG and can belong to other species.

reaction | equation | compartment | EC | gene rule | PMID
rxn35247_c: Phosphoglycolate Phosphatase, Glyoxysomal | 2-Phosphoglycolate + H2O → Glycolate + Phosphate | cytosol | 3.1.3.18 | cux:CUP3940_0739 or cux:CUP3940_0126 | -
rxn34231_c: (S)-2-Hydroxy-Acid Oxidase | O2 + Glycolate → H2O2 + Glyoxalate | cytosol | 1.1.3.15 | ftq:RO31_1351 or dsy:DSY3218 or cux:CUP3940_1425 or cux:CUP3940_0289 or dao:Desac_0637 | -
rxn34300_c: Glycolate dehydrogenase (NAD) | NAD + Glycolate ⇌ NADH + Glyoxalate + H+ | cytosol | 1.1.1.26, 1.1.1.29, 1.1.99.14 | cux:CUP3940_0866 | -
rxn32194_c: Formyltetrahydrofolate Hydrolase | H2O + 10-Formyltetrahydrofolate ⇌ Formate + H+ + Tetrahydrofolate | cytosol | 3.5.1.10 | cux:CUP3940_0817 | -
rxn33328_c: Nad+ Oxidoreductase | NAD + Formate → NADH + CO2 | cytosol | 1.17.1.9, 1.2.1.2 | cux:CUP3940_1485 or cux:CUP3940_1486 or halj:G9465_05910 or chyo:CHH_1521 or chyo:CHH_1108 or cux:CUP3940_1487 or cux:CUP3940_0311 | -

Genes: cux:CUP3940_1485, cux:CUP3940_1486, halj:G9465_05910, chyo:CHH_1521, chyo:CHH_1108, cux:CUP3940_1487, cux:CUP3940_0311, cux:CUP3940_0739, cux:CUP3940_0126, ftq:RO31_1351, dsy:DSY3218, cux:CUP3940_1425, cux:CUP3940_0289, dao:Desac_0637, cux:CUP3940_0817, cux:CUP3940_0866